Sulfur metabolism - Clostridium beijerinckii ATCC 35702
KEGG pathway cbz00920
Organism: Clostridium beijerinckii ATCC 35702 (Prokaryotes > Bacteria > Clostridia > Clostridium)
Projected from a reference pathway through KEGG orthologs, so not all of it need apply to this organism.
Class: Metabolism > Energy metabolism

Reactions:
  Sulfate <=> Adenylyl sulfate. ATP + Sulfate <=> Diphosphate + Adenylyl sulfate (R00529, EC 2.7.7.4). Catalysed by sulfate adenylyltransferase subunit 1: Cbs_4186; sulfate adenylyltransferase subunit 2: Cbs_4187.
  Sulfite <=> Hydrogen sulfide. Hydrogen sulfide + 3 NADP+ + 3 H2O <=> Sulfite + 3 NADPH + 3 H+ (R00858, EC 1.8.1.2). Catalysed by anaerobic sulfite reductase subunit C: Cbs_0785; anaerobic sulfite reductase subunit A: Cbs_0783; anaerobic sulfite reductase subunit B: Cbs_0784.
  Adenylyl sulfate <=> Sulfite. AMP + Sulfite + FAD <=> Adenylyl sulfate + FADH2 (R08553, EC 1.8.99.2). Catalysed by adenylylsulfate reductase, subunit A: Cbs_4189; adenylylsulfate reductase, subunit B: Cbs_4188.
  3'-Phosphoadenylyl sulfate => Adenylyl sulfate. 3'-Phosphoadenylyl sulfate + H2O <=> Adenylyl sulfate + Orthophosphate (R00508, EC 3.1.3.7). Catalysed by bifunctional oligoribonuclease and PAP phosphatase NrnA: Cbs_1204.
  Sulfite <=> Hydrogen sulfide. Sulfite + 3 NADH + 3 H+ <=> Hydrogen sulfide + 3 NAD+ + 3 H2O (R10146). Catalysed by anaerobic sulfite reductase subunit C: Cbs_0785; anaerobic sulfite reductase subunit A: Cbs_0783; anaerobic sulfite reductase subunit B: Cbs_0784.

Other genes on the map:
  Cbs_4193: sulfate ABC transporter, periplasmic sulfate-binding protein [K23163]
  Cbs_4194: sulfate ABC transporter, periplasmic sulfate-binding protein [K23163]
  Cbs_4192: sulfate ABC transporter, inner membrane subunit CysT [K02046]
  Cbs_4191: sulfate ABC transporter, inner membrane subunit CysW [K02047]
  Cbs_4190: sulfate ABC transporter, ATPase subunit [K02045; EC 7.3.2.3]
  Cbs_3332: aliphatic sulfonate ABC transporter periplasmic ligand-binding protein [K15551]
  Cbs_3333: binding-protein-dependent transport systems inner membrane component [K15552]
  Cbs_3331: ABC transporter related protein [K10831; EC 7.6.2.7]
  Cbs_0604: NMT1/THI5-like protein [K15553]
  Cbs_0605: binding-protein-dependent transport systems inner membrane component [K15554]
  Cbs_0606: ABC transporter related protein [K15555; EC 7.6.2.14]

Modules complete in this genome:
  Cysteine biosynthesis, serine => cysteine (M00021)
